Pathway: Metabolic pathways - Sulfidibacter corallicola (part 4 of 8)
KEGG pathway scor01100
Organism: Sulfidibacter corallicola (Prokaryotes > Bacteria > Acidobacteriota > Sulfidibacter)
Genes are placed on KEGG's reference pathway by orthology. The organism may not use every step.

KDO2-lipid A biosynthesis, Raetz pathway, LpxL-LpxM type (module M00060, partly present):
Step 9: KDO2-lipid IVA <=> Lauroyl-KDO2-lipid IV(A). Dodecanoyl-[acyl-carrier protein] + KDO2-lipid IVA <=> Lauroyl-KDO2-lipid IV(A) + Acyl-carrier protein (R05146, EC 2.3.1.241). Catalysed by Kdo2-lipid IVA lauroyltransferase/acyltransferase: J3U87_11275.
Step 10: Lauroyl-KDO2-lipid IV(A) <=> KDO2-lipid A. Reaction R05075. No gene is listed for this step.

Methionine biosynthesis, aspartate => homoserine => methionine (module M00017, partly present):
Step 1: L-Aspartate <=> 4-Phospho-L-aspartate. Reaction R00480 (J3U87_06820, thrA), as in step 1 of module M00018.
Step 2: 4-Phospho-L-aspartate <=> L-Aspartate 4-semialdehyde. Reaction R02291 (asd), as in step 2 of module M00018.
Step 3: L-Aspartate 4-semialdehyde <=> L-Homoserine. Reaction R01773 (thrA), as in step 3 of module M00018. Alternatively: Reaction R01775 (thrA), as in step 3 of module M00018.
Step 4: L-Homoserine <=> O-Succinyl-L-homoserine. Succinyl-CoA + L-Homoserine <=> CoA + O-Succinyl-L-homoserine (R01777, EC 2.3.1.46). Catalysed by homoserine O-acetyltransferase/O-succinyltransferase: metX (J3U87_06815).
Step 5: O-Succinyl-L-homoserine <=> L-Cystathionine. O-Succinyl-L-homoserine + L-Cysteine <=> L-Cystathionine + Succinate (R03260, EC 2.5.1.48). Catalysed by cystathionine gamma-synthase: J3U87_28095, J3U87_28100.
Step 6: From the product of step 3: L-Homoserine <=> O-Phospho-L-homoserine. Reaction R01771 (thrB), as in step 4 of module M00018.
Step 7: O-Phospho-L-homoserine <=> L-Cystathionine. Reaction R13363. No gene is listed for this step.
Step 8: L-Cystathionine <=> L-Homocysteine. Reaction R01286. No gene is listed for this step.
Step 9: L-Homocysteine <=> L-Methionine. 5-Methyltetrahydrofolate + L-Homocysteine <=> Tetrahydrofolate + L-Methionine (R00946, EC 2.1.1.13). Catalysed by 5-methyltetrahydrofolate--homocysteine methyltransferase: metH (J3U87_21785); methionine synthase / methylenetetrahydrofolate reductase (NADH): J3U87_03450, J3U87_10320, J3U87_11085. Alternatively: 5-Methyltetrahydropteroyltri-L-glutamate + L-Homocysteine <=> Tetrahydropteroyltri-L-glutamate + L-Methionine (R04405, EC 2.1.1.14). Catalysed by 5-methyltetrahydropteroyltriglutamate--homocysteine methyltransferase: metE (J3U87_11415).

Photorespiration (module M00532, partly present):
Step 1: D-Ribulose 1,5-bisphosphate <=> 2-Phosphoglycolate + 3-Phospho-D-glycerate. Reaction R03140. No gene is listed for this step.
Step 2: 2-Phosphoglycolate <=> Glycolate. 2-Phosphoglycolate + H2O <=> Glycolate + Orthophosphate (R01334, EC 3.1.3.18). Catalysed by phosphoglycolate phosphatase: J3U87_08550, J3U87_30745.
Step 3: Glycolate + Oxygen <=> Glyoxylate + Hydrogen peroxide (R00475, EC 1.1.3.15). Catalysed by glycolate dehydrogenase FAD-linked subunit: J3U87_05540; glycolate dehydrogenase FAD-binding subunit: J3U87_05545; glycolate dehydrogenase iron-sulfur subunit: J3U87_05550.
Step 4: Hydrogen peroxide => Oxygen. Reaction R00009. No gene is listed for this step.
Step 5: From the product of step 3: Glyoxylate + L-Glutamate <=> 2-Oxoglutarate + Glycine. Glycine + 2-Oxoglutarate <=> Glyoxylate + L-Glutamate (R00372, EC 2.6.1.44). Catalysed by alanine-glyoxylate transaminase / serine-glyoxylate transaminase / serine-pyruvate transaminase: J3U87_05535.
Alternative to step 5: Glyoxylate <=> Glycine. L-Alanine + Glyoxylate <=> Pyruvate + Glycine (R00369, EC 2.6.1.44). Catalysed by alanine-glyoxylate transaminase / serine-glyoxylate transaminase / serine-pyruvate transaminase: J3U87_05535.
Step 6: Glycine <=> L-Serine. 5,10-Methylenetetrahydrofolate + Glycine + H2O <=> Tetrahydrofolate + L-Serine (R00945, EC 2.1.2.1). Catalysed by glycine hydroxymethyltransferase: J3U87_33610.
Step 7: L-Serine + Glyoxylate <=> Hydroxypyruvate + Glycine (R00588, EC 2.6.1.45). Catalysed by alanine-glyoxylate transaminase / serine-glyoxylate transaminase / serine-pyruvate transaminase: J3U87_05535.
Step 8: Hydroxypyruvate <=> D-Glycerate. D-Glycerate + NAD+ <=> Hydroxypyruvate + NADH + H+ (R01388, EC 1.1.1.26). Catalysed by glyoxylate reductase: J3U87_12080.
Step 9: D-Glycerate <=> 3-Phospho-D-glycerate. ATP + D-Glycerate <=> ADP + 3-Phospho-D-glycerate (R01514, EC 2.7.1.31). Catalysed by D-glycerate 3-kinase: J3U87_02265.
Step 10: From the product of step 7: Glycine <=> Ammonia. Reaction R01221 (gcvP, lpdA, J3U87_09565, J3U87_11250, gcvT, J3U87_08305, gcvH), as in step 4 of module M00621.

Riboflavin biosynthesis, plants and bacteria, GTP => riboflavin/FMN/FAD (module M00125, partly present):
Step 1: GTP <=> 2,5-Diamino-6-(5-phospho-D-ribosylamino)pyrimidin-4(3H)-one. GTP + 4 H2O <=> Formate + 2,5-Diamino-6-(5-phospho-D-ribosylamino)pyrimidin-4(3H)-one + 2 Orthophosphate (R00425, EC 3.5.4.25). Catalysed by 3,4-dihydroxy 2-butanone 4-phosphate synthase / GTP cyclohydrolase II: ribB (J3U87_09100).
Step 2: 2,5-Diamino-6-(5-phospho-D-ribosylamino)pyrimidin-4(3H)-one <=> 5-Amino-6-(5'-phosphoribosylamino)uracil. 2,5-Diamino-6-(5-phospho-D-ribosylamino)pyrimidin-4(3H)-one + H2O <=> 5-Amino-6-(5'-phosphoribosylamino)uracil + Ammonia (R03459, EC 3.5.4.26). Catalysed by diaminohydroxyphosphoribosylaminopyrimidine deaminase / 5-amino-6-(5-phosphoribosylamino)uracil reductase: ribD (J3U87_21460), ribD (J3U87_27155).
Step 3: 5-Amino-6-(5'-phosphoribosylamino)uracil <=> 5-Amino-6-(5'-phospho-D-ribitylamino)uracil. 5-Amino-6-(5'-phospho-D-ribitylamino)uracil + NADP+ <=> 5-Amino-6-(5'-phosphoribosylamino)uracil + NADPH + H+ (R03458, EC 1.1.1.193). Catalysed by diaminohydroxyphosphoribosylaminopyrimidine deaminase / 5-amino-6-(5-phosphoribosylamino)uracil reductase: ribD.
Step 4: 5-Amino-6-(5'-phospho-D-ribitylamino)uracil <=> 5-Amino-6-(1-D-ribitylamino)uracil. Reaction R07280. No gene is listed for this step.
Step 5: New starting compound: D-Ribulose 5-phosphate <=> L-3,4-Dihydroxybutan-2-one 4-phosphate. D-Ribulose 5-phosphate <=> L-3,4-Dihydroxybutan-2-one 4-phosphate + Formate (R07281, EC 4.1.99.12). Catalysed by 3,4-dihydroxy 2-butanone 4-phosphate synthase / GTP cyclohydrolase II: ribB.
Step 6: 5-Amino-6-(1-D-ribitylamino)uracil + L-3,4-Dihydroxybutan-2-one 4-phosphate <=> 6,7-Dimethyl-8-(D-ribityl)lumazine. 5-Amino-6-(1-D-ribitylamino)uracil + L-3,4-Dihydroxybutan-2-one 4-phosphate <=> 6,7-Dimethyl-8-(D-ribityl)lumazine + 2 H2O + Orthophosphate (R04457, EC 2.5.1.78). Catalysed by 6,7-dimethyl-8-ribityllumazine synthase: J3U87_09095.
Step 7: 6,7-Dimethyl-8-(D-ribityl)lumazine <=> Riboflavin. 2 6,7-Dimethyl-8-(D-ribityl)lumazine <=> Riboflavin + 5-Amino-6-(1-D-ribitylamino)uracil (R00066, EC 2.5.1.9). Catalysed by riboflavin synthase: J3U87_09105.
Step 8: Riboflavin <=> FMN. ATP + Riboflavin <=> ADP + FMN (R00549, EC 2.7.1.26). Catalysed by riboflavin kinase / FMN adenylyltransferase: J3U87_16785.
Step 9: FMN <=> FAD. ATP + FMN <=> Diphosphate + FAD (R00161, EC 2.7.7.2). Catalysed by riboflavin kinase / FMN adenylyltransferase: J3U87_16785.

Cobalamin biosynthesis, cobyrinate a,c-diamide => cobalamin (module M00122, partly present):
Step 1: Cob(II)yrinate a,c diamide <=> Adenosyl cobyrinate a,c diamide. 2 ATP + 2 Cob(II)yrinate a,c diamide + [Reduced NADPH---hemoprotein reductase] <=> 2 Triphosphate + 2 Adenosyl cobyrinate a,c diamide + [Oxidized NADPH---hemoprotein reductase] (R12184, EC 2.5.1.17). Catalysed by cob(I)alamin adenosyltransferase: J3U87_15925.
Step 2: Adenosyl cobyrinate a,c diamide <=> Adenosyl cobyrinate hexaamide. Adenosyl cobyrinate a,c diamide + 4 L-Glutamine + 4 ATP + 4 H2O <=> Adenosyl cobyrinate hexaamide + 4 L-Glutamate + 4 Orthophosphate + 4 ADP (R05225, EC 6.3.5.10). Catalysed by adenosylcobyric acid synthase: J3U87_09665.
Step 3: Adenosyl cobyrinate hexaamide <=> Adenosyl cobinamide. Reaction R07302. No gene is listed for this step.
Step 4: Adenosyl cobinamide <=> Adenosyl cobinamide phosphate. Adenosyl cobinamide + ATP <=> Adenosyl cobinamide phosphate + ADP (R05221, EC 2.7.1.156). Catalysed by adenosylcobinamide kinase / adenosylcobinamide-phosphate guanylyltransferase: cobU (J3U87_19445). Alternatively: Adenosyl cobinamide + GTP <=> Adenosyl cobinamide phosphate + GDP (R06558, EC 2.7.1.156). Catalysed by adenosylcobinamide kinase / adenosylcobinamide-phosphate guanylyltransferase: cobU.
Step 5: Adenosyl cobinamide phosphate <=> Adenosine-GDP-cobinamide. Adenosyl cobinamide phosphate + GTP <=> Adenosine-GDP-cobinamide + Diphosphate (R05222, EC 2.7.7.62). Catalysed by adenosylcobinamide kinase / adenosylcobinamide-phosphate guanylyltransferase: cobU.
Step 6: New starting compound: Dimethylbenzimidazole <=> N1-(5-Phospho-alpha-D-ribosyl)-5,6-dimethylbenzimidazole. Nicotinate D-ribonucleotide + Dimethylbenzimidazole <=> Nicotinate + N1-(5-Phospho-alpha-D-ribosyl)-5,6-dimethylbenzimidazole + H+ (R04148, EC 2.4.2.21). Catalysed by nicotinate-nucleotide--dimethylbenzimidazole phosphoribosyltransferase: cobT (J3U87_07950).
Step 7: N1-(5-Phospho-alpha-D-ribosyl)-5,6-dimethylbenzimidazole <=> alpha-Ribazole. N1-(5-Phospho-alpha-D-ribosyl)-5,6-dimethylbenzimidazole + H2O <=> alpha-Ribazole + Orthophosphate (R04594, EC 3.1.3.73). Catalysed by alpha-ribazole phosphatase: J3U87_07940.
Step 8: Adenosine-GDP-cobinamide + alpha-Ribazole <=> Cobamide coenzyme. Cobamide coenzyme + GMP <=> Adenosine-GDP-cobinamide + alpha-Ribazole (R05223, EC 2.7.8.26). Catalysed by adenosylcobinamide-GDP ribazoletransferase: J3U87_07945.

Pimeloyl-ACP biosynthesis, BioC-BioH pathway, malonyl-ACP => pimeloyl-ACP (module M00572, partly present):
Step 1: Malonyl-[acyl-carrier protein] <=> Malonyl-[acp] methyl ester. Reaction R09543. No gene is listed for this step.
Step 2: Malonyl-[acp] methyl ester <=> 3-Ketoglutaryl-[acp] methyl ester. Malonyl-[acp] methyl ester + Malonyl-[acyl-carrier protein] <=> 3-Ketoglutaryl-[acp] methyl ester + CO2 + Acyl-carrier protein (R10115, EC 2.3.1.179, 2.3.1.41). Catalysed by 3-oxoacyl-[acyl-carrier-protein] synthase I: J3U87_03950, J3U87_24670, J3U87_27500, J3U87_28505; 3-oxoacyl-[acyl-carrier-protein] synthase II: J3U87_05960, J3U87_07895, fabF, J3U87_28490.
Step 3: 3-Ketoglutaryl-[acp] methyl ester <=> 3-Hydroxyglutaryl-[acp] methyl ester. 3-Ketoglutaryl-[acp] methyl ester + NADPH + H+ <=> 3-Hydroxyglutaryl-[acp] methyl ester + NADP+ (R10116, EC 1.1.1.100). Catalysed by 3-oxoacyl-[acyl-carrier protein] reductase: J3U87_05985, J3U87_06975, fabG, J3U87_19675.
Step 4: 3-Hydroxyglutaryl-[acp] methyl ester <=> Enoylglutaryl-[acp] methyl ester. 3-Hydroxyglutaryl-[acp] methyl ester <=> Enoylglutaryl-[acp] methyl ester + H2O (R10117, EC 4.2.1.59). Catalysed by 3-hydroxyacyl-[acyl-carrier-protein] dehydratase: fabZ.
Step 5: Enoylglutaryl-[acp] methyl ester <=> Glutaryl-[acp] methyl ester. Enoylglutaryl-[acp] methyl ester + NADPH + H+ <=> Glutaryl-[acp] methyl ester + NADP+ (R10118, EC 1.3.1.10). Catalysed by enoyl-[acyl-carrier protein] reductase I: J3U87_14270.
Step 6: Glutaryl-[acp] methyl ester <=> 3-Ketopimeloyl-[acp] methyl ester. Glutaryl-[acp] methyl ester + Malonyl-[acyl-carrier protein] <=> 3-Ketopimeloyl-[acp] methyl ester + CO2 + Acyl-carrier protein (R10119, EC 2.3.1.179, 2.3.1.41). Catalysed by 3-oxoacyl-[acyl-carrier-protein] synthase I: J3U87_03950, J3U87_24670, J3U87_27500, J3U87_28505; 3-oxoacyl-[acyl-carrier-protein] synthase II: J3U87_05960, J3U87_07895, fabF, J3U87_28490.
Step 7: 3-Ketopimeloyl-[acp] methyl ester <=> 3-Hydroxypimeloyl-[acp] methyl ester. 3-Ketopimeloyl-[acp] methyl ester + NADPH + H+ <=> 3-Hydroxypimeloyl-[acp] methyl ester + NADP+ (R10120, EC 1.1.1.100). Catalysed by 3-oxoacyl-[acyl-carrier protein] reductase: J3U87_05985, J3U87_06975, fabG, J3U87_19675.
Step 8: 3-Hydroxypimeloyl-[acp] methyl ester <=> Enoylpimeloyl-[acp] methyl ester. 3-Hydroxypimeloyl-[acp] methyl ester <=> Enoylpimeloyl-[acp] methyl ester + H2O (R10121, EC 4.2.1.59). Catalysed by 3-hydroxyacyl-[acyl-carrier-protein] dehydratase: fabZ.
Step 9: Enoylpimeloyl-[acp] methyl ester <=> Pimeloyl-[acyl-carrier protein] methyl ester. Enoylpimeloyl-[acp] methyl ester + NADPH + H+ <=> Pimeloyl-[acyl-carrier protein] methyl ester + NADP+ (R10122, EC 1.3.1.10). Catalysed by enoyl-[acyl-carrier protein] reductase I: J3U87_14270.
Step 10: Pimeloyl-[acyl-carrier protein] methyl ester <=> Pimeloyl-[acyl-carrier protein]. Reaction R09725. No gene is listed for this step.

Heme biosynthesis, bacteria, glutamyl-tRNA => coproporphyrin III => heme (module M00926, partly present):
Step 1: L-Glutamyl-tRNA(Glu) <=> (S)-4-Amino-5-oxopentanoate. Reaction R04109 (J3U87_05390, hemA), as in step 2 of module M00121.
Step 2: (S)-4-Amino-5-oxopentanoate <=> 5-Aminolevulinate. Reaction R02272 (J3U87_16650, J3U87_23375), as in step 3 of module M00121.
Step 3: 5-Aminolevulinate <=> Porphobilinogen. Reaction R00036 (hemB), as in step 4 of module M00121.
Step 4: Porphobilinogen <=> Hydroxymethylbilane. Reaction R00084 (hemC), as in step 5 of module M00121.
Step 5: Hydroxymethylbilane <=> Uroporphyrinogen III. Reaction R03165 (J3U87_16645), as in step 6 of module M00121.
Step 6: Uroporphyrinogen III <=> Coproporphyrinogen III. Reaction R03197 (hemE), as in step 7 of module M00121.
Step 7: Coproporphyrinogen III <=> Coproporphyrin III. Coproporphyrinogen III + 3 Oxygen <=> Coproporphyrin III + 3 Hydrogen peroxide (R04178, EC 1.3.3.15). Catalysed by protoporphyrinogen/coproporphyrinogen III oxidase: hemG.
Step 8: Coproporphyrin III <=> Fe-coproporphyrin III. Fe-coproporphyrin III + 2 H+ <=> Coproporphyrin III + Fe2+ (R11329, EC 4.99.1.9). Catalysed by protoporphyrin/coproporphyrin ferrochelatase: hemH.
Step 9: Fe-coproporphyrin III <=> Heme. Reaction R11522. No gene is listed for this step.

Histidine biosynthesis, PRPP => histidine (module M00026, partly present):
Step 1: 5-Phospho-alpha-D-ribose 1-diphosphate <=> 1-(5-Phospho-D-ribosyl)-ATP. 1-(5-Phospho-D-ribosyl)-ATP + Diphosphate <=> ATP + 5-Phospho-alpha-D-ribose 1-diphosphate (R01071, EC 2.4.2.17). Catalysed by ATP phosphoribosyltransferase: J3U87_34785.
Step 2: 1-(5-Phospho-D-ribosyl)-ATP <=> Phosphoribosyl-AMP. Reaction R04035. No gene is listed for this step.
Step 3: Phosphoribosyl-AMP <=> 5-(5-Phospho-D-ribosylaminoformimino)-1-(5-phosphoribosyl)-imidazole-4-carboxamide. Reaction R04037. No gene is listed for this step.
Step 4: 5-(5-Phospho-D-ribosylaminoformimino)-1-(5-phosphoribosyl)-imidazole-4-carboxamide <=> N-(5'-Phospho-D-1'-ribulosylformimino)-5-amino-1-(5''-phospho-D-ribosyl)-4-imidazolecarboxamide. Reaction R04640. No gene is listed for this step.
Step 5: N-(5'-Phospho-D-1'-ribulosylformimino)-5-amino-1-(5''-phospho-D-ribosyl)-4-imidazolecarboxamide <=> D-erythro-1-(Imidazol-4-yl)glycerol 3-phosphate. N-(5'-Phospho-D-1'-ribulosylformimino)-5-amino-1-(5''-phospho-D-ribosyl)-4-imidazolecarboxamide + L-Glutamine <=> D-erythro-1-(Imidazol-4-yl)glycerol 3-phosphate + 1-(5'-Phosphoribosyl)-5-amino-4-imidazolecarboxamide + L-Glutamate (R04558, EC 4.3.2.10). Catalysed by imidazole glycerol-phosphate synthase subunit HisF: hisF (J3U87_34765); imidazole glycerol-phosphate synthase subunit HisH: hisH (J3U87_34770).
Step 6: D-erythro-1-(Imidazol-4-yl)glycerol 3-phosphate <=> 3-(Imidazol-4-yl)-2-oxopropyl phosphate. D-erythro-1-(Imidazol-4-yl)glycerol 3-phosphate <=> 3-(Imidazol-4-yl)-2-oxopropyl phosphate + H2O (R03457, EC 4.2.1.19). Catalysed by imidazoleglycerol-phosphate dehydratase / histidinol-phosphatase: hisB (J3U87_34775).
Step 7: 3-(Imidazol-4-yl)-2-oxopropyl phosphate <=> L-Histidinol phosphate. L-Histidinol phosphate + 2-Oxoglutarate <=> 3-(Imidazol-4-yl)-2-oxopropyl phosphate + L-Glutamate (R03243, EC 2.6.1.9). Catalysed by histidinol-phosphate aminotransferase: J3U87_34780.
Step 8: L-Histidinol phosphate <=> L-Histidinol. L-Histidinol phosphate + H2O <=> L-Histidinol + Orthophosphate (R03013, EC 3.1.3.15). Catalysed by imidazoleglycerol-phosphate dehydratase / histidinol-phosphatase: hisB.
Step 9: L-Histidinol <=> L-Histidinal. L-Histidinol + NAD+ <=> L-Histidinal + NADH + H+ (R03012, EC 1.1.1.23). Catalysed by histidinol dehydrogenase: hisD (J3U87_34755).
Step 10: L-Histidinal <=> L-Histidine. L-Histidinal + H2O + NAD+ <=> L-Histidine + NADH + H+ (R01163, EC 1.1.1.23). Catalysed by histidinol dehydrogenase: hisD.

Methionine salvage pathway (module M00034, partly present):
Step 1: L-Methionine <=> S-Adenosyl-L-methionine. Orthophosphate + Diphosphate + S-Adenosyl-L-methionine <=> ATP + L-Methionine + H2O (R00177, EC 2.5.1.6). Catalysed by S-adenosylmethionine synthetase: J3U87_16535.
Step 2: S-Adenosyl-L-methionine <=> S-Adenosylmethioninamine. Reaction R00178 (J3U87_09360), as in step 3 of module M00133.
Step 3: S-Adenosylmethioninamine <=> 5'-Methylthioadenosine. Reaction R01920 (speE, J3U87_18130, J3U87_19620, J3U87_31240), as in step 4 of module M00133.
Step 4: 5'-Methylthioadenosine <=> 5-Methylthio-D-ribose. Reaction R01401. No gene is listed for this step.
Step 5: 5-Methylthio-D-ribose <=> S-Methyl-5-thio-D-ribose 1-phosphate. Reaction R04143. No gene is listed for this step.
Alternative to steps 4-5: 5'-Methylthioadenosine <=> S-Methyl-5-thio-D-ribose 1-phosphate. 5'-Methylthioadenosine + Orthophosphate <=> Adenine + S-Methyl-5-thio-D-ribose 1-phosphate (R01402, EC 2.4.2.28). Catalysed by 5'-methylthioadenosine phosphorylase: mtnP (J3U87_16265); purine-nucleoside/S-methyl-5'-thioadenosine phosphorylase / adenosine deaminase: J3U87_26910.
Step 6: S-Methyl-5-thio-D-ribose 1-phosphate <=> S-Methyl-5-thio-D-ribulose 1-phosphate (R04420, EC 5.3.1.23). Catalysed by methylthioribose-1-phosphate isomerase: mtnA (J3U87_12095).
Step 7: S-Methyl-5-thio-D-ribulose 1-phosphate <=> 2,3-Diketo-5-methylthiopentyl-1-phosphate. S-Methyl-5-thio-D-ribulose 1-phosphate <=> 2,3-Diketo-5-methylthiopentyl-1-phosphate + H2O (R07392, EC 4.2.1.109). Catalysed by methylthioribulose-1-phosphate dehydratase: J3U87_01815.
Step 8: 2,3-Diketo-5-methylthiopentyl-1-phosphate <=> 2-Hydroxy-3-keto-5-methylthiopentenyl-1-phosphate. Reaction R07393. No gene is listed for this step.
Step 9: 2-Hydroxy-3-keto-5-methylthiopentenyl-1-phosphate <=> 1,2-Dihydroxy-5-(methylthio)pent-1-en-3-one. Reaction R07394. No gene is listed for this step.
Alternative to steps 8-9: 2,3-Diketo-5-methylthiopentyl-1-phosphate <=> 1,2-Dihydroxy-5-(methylthio)pent-1-en-3-one. 2,3-Diketo-5-methylthiopentyl-1-phosphate + H2O <=> 1,2-Dihydroxy-5-(methylthio)pent-1-en-3-one + Orthophosphate (R07395, EC 3.1.3.77). Catalysed by enolase-phosphatase E1: mtnC (J3U87_01810).
Step 10: 1,2-Dihydroxy-5-(methylthio)pent-1-en-3-one <=> 4-Methylthio-2-oxobutanoic acid. Reaction R07364. No gene is listed for this step.
Step 11: 4-Methylthio-2-oxobutanoic acid => L-Methionine. Reaction R07396 or R12507. No gene is listed for this step.

Siroheme biosynthesis, glutamyl-tRNA => siroheme (module M00846, partly present):
Step 1: L-Glutamyl-tRNA(Glu) <=> (S)-4-Amino-5-oxopentanoate. Reaction R04109 (J3U87_05390, hemA), as in step 2 of module M00121.
Step 2: (S)-4-Amino-5-oxopentanoate <=> 5-Aminolevulinate. Reaction R02272 (J3U87_16650, J3U87_23375), as in step 3 of module M00121.
Step 3: 5-Aminolevulinate <=> Porphobilinogen. Reaction R00036 (hemB), as in step 4 of module M00121.
Step 4: Porphobilinogen <=> Hydroxymethylbilane. Reaction R00084 (hemC), as in step 5 of module M00121.
Step 5: Hydroxymethylbilane <=> Uroporphyrinogen III. Reaction R03165 (J3U87_16645), as in step 6 of module M00121.
Step 6: Uroporphyrinogen III <=> Precorrin 2. 2 S-Adenosyl-L-methionine + Uroporphyrinogen III <=> 2 S-Adenosyl-L-homocysteine + Precorrin 2 (R03194, EC 2.1.1.107). Catalysed by uroporphyrin-III C-methyltransferase: cobA (J3U87_13765), cobA (J3U87_32775).
Step 7: Precorrin 2 <=> Sirohydrochlorin. Precorrin 2 + NAD+ <=> Sirohydrochlorin + NADH + H+ (R03947, EC 1.3.1.76). Catalysed by precorrin-2 dehydrogenase: J3U87_32740.
Step 8: Sirohydrochlorin <=> Siroheme. Reaction R02864. No gene is listed for this step.

Thiamine biosynthesis, prokaryotes, AIR (+ DXP/glycine) => TMP/TPP (module M00895, partly present):
Step 1: Sulfur-carrier protein <=> Adenylyl-[sulfur-carrier protein]. Reaction R07459. No gene is listed for this step.
Step 2: Adenylyl-[sulfur-carrier protein] <=> Thiocarboxy-[sulfur-carrier protein]. [Enzyme]-S-sulfanylcysteine + Adenylyl-[sulfur-carrier protein] + Reduced acceptor <=> AMP + Thiocarboxy-[sulfur-carrier protein] + [Enzyme]-cysteine + Acceptor (R07461, EC 2.8.1.4). Catalysed by tRNA uracil 4-sulfurtransferase: thiI (J3U87_21130).
Step 3: New starting compound: Glycine <=> Iminoglycine. Glycine + Oxygen <=> Iminoglycine + Hydrogen peroxide (R07463, EC 1.4.3.19). Catalysed by glycine oxidase: thiO (J3U87_14025), J3U87_31870.
Step 4: 1-Deoxy-D-xylulose 5-phosphate + Iminoglycine + Thiocarboxy-[sulfur-carrier protein] <=> 2-[(2R,5Z)-2-Carboxy-4-methylthiazol-5(2H)-ylidene]ethyl phosphate. 1-Deoxy-D-xylulose 5-phosphate + Iminoglycine + Thiocarboxy-[sulfur-carrier protein] <=> 2-[(2R,5Z)-2-Carboxy-4-methylthiazol-5(2H)-ylidene]ethyl phosphate + Sulfur-carrier protein + 2 H2O (R10247, EC 2.8.1.10). Catalysed by thiazole synthase: J3U87_14035.
Step 5: 2-[(2R,5Z)-2-Carboxy-4-methylthiazol-5(2H)-ylidene]ethyl phosphate <=> 2-(2-Carboxy-4-methylthiazol-5-yl)ethyl phosphate. Reaction R09977. No gene is listed for this step.
Step 6: New starting compound: Aminoimidazole ribotide <=> 4-Amino-2-methyl-5-(phosphooxymethyl)pyrimidine. Aminoimidazole ribotide + S-Adenosyl-L-methionine <=> 4-Amino-2-methyl-5-(phosphooxymethyl)pyrimidine + 5'-Deoxyadenosine + L-Methionine + Formate + CO (R03472, EC 4.1.99.17). Catalysed by phosphomethylpyrimidine synthase: thiC (J3U87_14020).
Step 7: 4-Amino-2-methyl-5-(phosphooxymethyl)pyrimidine <=> 4-Amino-5-hydroxymethyl-2-methylpyrimidine diphosphate. ATP + 4-Amino-2-methyl-5-(phosphooxymethyl)pyrimidine <=> ADP + 4-Amino-5-hydroxymethyl-2-methylpyrimidine diphosphate (R04509, EC 2.7.4.7). Catalysed by hydroxymethylpyrimidine kinase / phosphomethylpyrimidine kinase / thiamine-phosphate diphosphorylase: thiD (J3U87_14040).
Step 8: 4-Amino-5-hydroxymethyl-2-methylpyrimidine diphosphate + 2-(2-Carboxy-4-methylthiazol-5-yl)ethyl phosphate <=> Thiamin monophosphate. 4-Amino-5-hydroxymethyl-2-methylpyrimidine diphosphate + 2-(2-Carboxy-4-methylthiazol-5-yl)ethyl phosphate <=> Thiamin monophosphate + Diphosphate + CO2 (R10712, EC 2.5.1.3). Catalysed by hydroxymethylpyrimidine kinase / phosphomethylpyrimidine kinase / thiamine-phosphate diphosphorylase: thiD.
Step 9: Thiamin monophosphate <=> Thiamin diphosphate. ATP + Thiamin monophosphate <=> ADP + Thiamin diphosphate (R00617, EC 2.7.4.16). Catalysed by thiamine-monophosphate kinase: thiL (J3U87_03090).

Tryptophan biosynthesis, chorismate => tryptophan (module M00023, partly present):
Step 1: Chorismate <=> Anthranilate. Chorismate + Ammonia <=> Anthranilate + Pyruvate + H2O (R00985, EC 4.1.3.27). Catalysed by anthranilate synthase component I: trpE (J3U87_10820). Alternatively: Chorismate + L-Glutamine <=> Anthranilate + Pyruvate + L-Glutamate (R00986, EC 4.1.3.27). Catalysed by anthranilate synthase component I: trpE.
Step 2: Anthranilate <=> N-(5-Phospho-D-ribosyl)anthranilate. N-(5-Phospho-D-ribosyl)anthranilate + Diphosphate <=> Anthranilate + 5-Phospho-alpha-D-ribose 1-diphosphate (R01073, EC 2.4.2.18). Catalysed by anthranilate phosphoribosyltransferase: trpD (J3U87_15350).
Step 3: N-(5-Phospho-D-ribosyl)anthranilate <=> 1-(2-Carboxyphenylamino)-1-deoxy-D-ribulose 5-phosphate (R03509, EC 5.3.1.24). Catalysed by phosphoribosylanthranilate isomerase: J3U87_15340, J3U87_20180.
Step 4: 1-(2-Carboxyphenylamino)-1-deoxy-D-ribulose 5-phosphate <=> Indoleglycerol phosphate. 1-(2-Carboxyphenylamino)-1-deoxy-D-ribulose 5-phosphate <=> Indoleglycerol phosphate + CO2 + H2O (R03508, EC 4.1.1.48). Catalysed by indole-3-glycerol phosphate synthase: trpC (J3U87_15345).
Step 5: Indoleglycerol phosphate <=> L-Tryptophan. L-Serine + Indoleglycerol phosphate <=> L-Tryptophan + D-Glyceraldehyde 3-phosphate + H2O (R02722, EC 4.2.1.20). Catalysed by tryptophan synthase alpha chain: trpA (J3U87_15330); tryptophan synthase beta chain: trpB (J3U87_15335).

Arginine biosynthesis, glutamate => acetylcitrulline => arginine (module M00845, partly present):
Step 1: L-Glutamate <=> N-Acetyl-L-glutamate. Acetyl-CoA + L-Glutamate <=> CoA + N-Acetyl-L-glutamate (R00259, EC 2.3.1.1). Catalysed by amino-acid N-acetyltransferase: J3U87_15185; glutamate N-acetyltransferase / amino-acid N-acetyltransferase: argJ (J3U87_15180).
Step 2: N-Acetyl-L-glutamate <=> N-Acetyl-L-glutamate 5-phosphate. ATP + N-Acetyl-L-glutamate <=> ADP + N-Acetyl-L-glutamate 5-phosphate (R02649, EC 2.7.2.8). Catalysed by acetylglutamate kinase: argB (J3U87_15190).
Step 3: N-Acetyl-L-glutamate 5-phosphate <=> N-Acetyl-L-glutamate 5-semialdehyde. N-Acetyl-L-glutamate 5-semialdehyde + Orthophosphate + NADP+ <=> N-Acetyl-L-glutamate 5-phosphate + NADPH + H+ (R03443, EC 1.2.1.38). Catalysed by N-acetyl-gamma-glutamyl-phosphate reductase: J3U87_15195.
Step 4: N-Acetyl-L-glutamate 5-semialdehyde <=> N-Acetylornithine. Reaction R02283. No gene is listed for this step.
Step 5: N-Acetylornithine + Carbamoyl phosphate <=> N-Acetyl-L-citrulline. Reaction R07245. No gene is listed for this step.
Step 6: N-Acetyl-L-citrulline <=> L-Citrulline. N-Acetyl-L-citrulline + H2O <=> Acetate + L-Citrulline (R09107, EC 3.5.1.16). Catalysed by acetylornithine deacetylase: J3U87_32395.
Step 7: L-Citrulline + L-Aspartate <=> N-(L-Arginino)succinate. Reaction R01954 (J3U87_11460, J3U87_32430), as in step 2 of module M00844.
Step 8: N-(L-Arginino)succinate <=> L-Arginine + Fumarate. Reaction R01086 (argH), as in step 3 of module M00844.

Ornithine biosynthesis, glutamate => ornithine (module M00028, partly present):
Step 1: L-Glutamate <=> N-Acetyl-L-glutamate. Reaction R00259 (J3U87_15185, argJ), as in step 1 of module M00845.
Step 2: N-Acetyl-L-glutamate <=> N-Acetyl-L-glutamate 5-phosphate. Reaction R02649 (argB), as in step 2 of module M00845.
Step 3: N-Acetyl-L-glutamate 5-phosphate <=> N-Acetyl-L-glutamate 5-semialdehyde. Reaction R03443 (J3U87_15195), as in step 3 of module M00845.
Step 4: N-Acetyl-L-glutamate 5-semialdehyde <=> N-Acetylornithine. Reaction R02283. No gene is listed for this step.
Step 5: N-Acetylornithine <=> L-Ornithine. N-Acetylornithine + H2O <=> Acetate + L-Ornithine (R00669, EC 3.5.1.16). Catalysed by acetylornithine deacetylase: J3U87_32395. Alternatively: N-Acetylornithine + L-Glutamate <=> L-Ornithine + N-Acetyl-L-glutamate (R02282, EC 2.3.1.35). Catalysed by glutamate N-acetyltransferase / amino-acid N-acetyltransferase: argJ.

Tyrosine degradation, tyrosine => homogentisate (module M00044, partly present):
Step 1: L-Tyrosine <=> 3-(4-Hydroxyphenyl)pyruvate. L-Tyrosine + 2-Oxoglutarate <=> 3-(4-Hydroxyphenyl)pyruvate + L-Glutamate (R00734, EC 2.6.1.1, 2.6.1.9). Catalysed by aspartate aminotransferase: J3U87_09900, J3U87_15970; histidinol-phosphate aminotransferase: J3U87_34780; aspartate aminotransferase: J3U87_22640.
Step 2: 3-(4-Hydroxyphenyl)pyruvate <=> Homogentisate. 3-(4-Hydroxyphenyl)pyruvate + Oxygen <=> Homogentisate + CO2 (R02521, EC 1.13.11.27). Catalysed by 4-hydroxyphenylpyruvate dioxygenase: hppD (J3U87_07855), hppD (J3U87_25320).
Step 3: Homogentisate <=> 4-Maleylacetoacetate. Homogentisate + Oxygen <=> 4-Maleylacetoacetate (R02519, EC 1.13.11.5). Catalysed by homogentisate 1,2-dioxygenase: J3U87_07850.
Step 4: 4-Maleylacetoacetate <=> 4-Fumarylacetoacetate (R03181, EC 5.2.1.2). Catalysed by maleylacetoacetate isomerase: maiA (J3U87_15955).
Step 5: 4-Fumarylacetoacetate <=> Acetoacetate + Fumarate. Acetoacetate + Fumarate <=> 4-Fumarylacetoacetate + H2O (R01364, EC 3.7.1.2). Catalysed by fumarylacetoacetate (FAA) hydrolase: J3U87_14165.

NAD biosynthesis, aspartate => quinolinate => NAD (module M00115, partly present):
Step 1: L-Aspartate <=> Iminoaspartate. L-Aspartate + Oxygen <=> Iminoaspartate + Hydrogen peroxide (R00481, EC 1.4.3.16). Catalysed by L-aspartate oxidase: nadB (J3U87_11740).
Step 2: Iminoaspartate <=> Quinolinate. Quinolinate + 2 H2O + Orthophosphate <=> Iminoaspartate + Glycerone phosphate (R04292, EC 2.5.1.72). Catalysed by quinolinate synthase: nadA (J3U87_11745).
Step 3: Quinolinate <=> Nicotinate D-ribonucleotide. Nicotinate D-ribonucleotide + Diphosphate + CO2 <=> Quinolinate + 5-Phospho-alpha-D-ribose 1-diphosphate (R03348, EC 2.4.2.19). Catalysed by nicotinate-nucleotide pyrophosphorylase (carboxylating): nadC (J3U87_11750).
Step 4: Nicotinate D-ribonucleotide <=> Deamino-NAD+. ATP + Nicotinate D-ribonucleotide <=> Diphosphate + Deamino-NAD+ (R03005, EC 2.7.7.1). Catalysed by HTH-type transcriptional regulator, transcriptional repressor of NAD biosynthesis genes: J3U87_03555.
Step 5: Deamino-NAD+ <=> NAD+. ATP + Deamino-NAD+ + L-Glutamine + H2O <=> AMP + Diphosphate + NAD+ + L-Glutamate (R00257, EC 6.3.5.1). Catalysed by NAD+ synthase (glutamine-hydrolysing): nadE (J3U87_16950).

Lysine biosynthesis, succinyl-DAP pathway, aspartate => lysine (module M00016, partly present):
Step 1: L-Aspartate <=> 4-Phospho-L-aspartate. Reaction R00480 (J3U87_06820, thrA), as in step 1 of module M00018.
Step 2: 4-Phospho-L-aspartate <=> L-Aspartate 4-semialdehyde. Reaction R02291 (asd), as in step 2 of module M00018.
Step 3: L-Aspartate 4-semialdehyde <=> (2S,4S)-4-Hydroxy-2,3,4,5-tetrahydrodipicolinate. Reaction R10147. No gene is listed for this step.
Step 4: (2S,4S)-4-Hydroxy-2,3,4,5-tetrahydrodipicolinate <=> 2,3,4,5-Tetrahydrodipicolinate. Reaction R04198 or R04199. No gene is listed for this step.
Step 5: 2,3,4,5-Tetrahydrodipicolinate <=> N-Succinyl-2-L-amino-6-oxoheptanedioate. Reaction R04365. No gene is listed for this step.
Step 6: N-Succinyl-2-L-amino-6-oxoheptanedioate <=> N-Succinyl-LL-2,6-diaminoheptanedioate. N-Succinyl-LL-2,6-diaminoheptanedioate + 2-Oxoglutarate <=> N-Succinyl-2-L-amino-6-oxoheptanedioate + L-Glutamate (R04475, EC 2.6.1.17). Catalysed by N-succinyldiaminopimelate aminotransferase: J3U87_08560.
Step 7: N-Succinyl-LL-2,6-diaminoheptanedioate <=> LL-2,6-Diaminoheptanedioate. N-Succinyl-LL-2,6-diaminoheptanedioate + H2O <=> Succinate + LL-2,6-Diaminoheptanedioate (R02734, EC 3.5.1.18). Catalysed by succinyl-diaminopimelate desuccinylase: J3U87_32000.
Step 8: LL-2,6-Diaminoheptanedioate <=> meso-2,6-Diaminoheptanedioate (R02735, EC 5.1.1.7). Catalysed by diaminopimelate epimerase: J3U87_16890.
Step 9: meso-2,6-Diaminoheptanedioate <=> L-Lysine. Reaction R00451. No gene is listed for this step.

Trehalose biosynthesis, D-glucose-1P => trehalose (module M00565, partly present):
Step 1: D-Glucose 1-phosphate <=> ADP-glucose. Reaction R00948 (J3U87_06590), as in step 3 of module M00854.
Step 2: ADP-glucose <=> Amylose. Reaction R02421 (J3U87_06585, J3U87_20135), as in step 4 of module M00854.
Step 3: Amylose <=> Starch. Reaction R02110 (glgB), as in step 5 of module M00854.
Step 4: Starch <=> Maltodextrin. Starch + n H2O <=> (n+1) Maltodextrin (R11261, EC 3.2.1.68). Catalysed by isoamylase: glgX (J3U87_05830).
Step 5: Maltodextrin <=> 1-alpha-D-[(1->4)-alpha-D-Glucosyl](n-1)-alpha-D-glucopyranoside. Reaction R01824. No gene is listed for this step.
